Cardiolipin Biosynthesis CL(a-15:0/a-17:0/i-19:0/22:0) (PW372650)

Organism: Homo sapiens
Category: Metabolic

Description
Cardiolipin (CL) is an important component of the inner mitochondrial membrane where it constitutes about 20% of the total lipid composition. It is essential for the optimal function of numerous enzymes that are involved in mitochondrial energy metabolism (Wikipedia). Cardiolipin biosynthesis occurs mainly in the mitochondria, but there also exists an alternative synthesis route for CDP-diacylglycerol that takes place in the endoplasmic reticulum. This second route may supplement this pathway. All membrane-localized enzymes are coloured dark green in the image. First, dihydroxyacetone phosphate (or glycerone phosphate) from glycolysis is used by the cytosolic enzyme glycerol-3-phosphate dehydrogenase [NAD(+)] to synthesize sn-glycerol 3-phosphate. Second, the mitochondrial outer membrane enzyme glycerol-3-phosphate acyltransferase esterifies an acyl-group to the sn-1 position of sn-glycerol 3-phosphate to form 1-acyl-sn-glycerol 3-phosphate (lysophosphatidic acid or LPA). Third, the enzyme 1-acyl-sn-glycerol-3-phosphate acyltransferase converts LPA into phosphatidic acid (PA or 1,2-diacyl-sn-glycerol 3-phosphate) by esterifying an acyl-group to the sn-2 position of the glycerol backbone. PA is then transferred to the inner mitochondrial membrane to continue cardiolipin synthesis. Fourth, magnesium-dependent phosphatidate cytidylyltransferase catalyzes the conversion of PA into CDP-diacylglycerol. Fifth, CDP-diacylglycerol--glycerol-3-phosphate 3-phosphatidyltransferase synthesizes phosphatidylglycerophosphate (PGP). Sixth, phosphatidylglycerophosphatase and protein-tyrosine phosphatase dephosphorylates PGP to form phosphatidylglycerol (PG). Last, cardiolipin synthase catalyzes the synthesis of cardiolipin by transferring a phosphatidyl group from a second CDP-diacylglycerol to PG. It requires a divalent metal cation cofactor.

Reactions among these elements
1. Dihydroxyacetone phosphate + NADH => Glycerol 3-phosphate + NAD; catalyst: Glycerol-3-phosphate dehydrogenase [NAD(+)], cytoplasmic (GPD1)

Proteins
Glycerol-3-phosphate dehydrogenase [NAD(+)], cytoplasmic (GPD1, P21695); 1-Acyl-sn-glycerol-3-phosphate acyltransferase epsilon (AGPAT5, Q9NUQ2); Phosphatidate cytidylyltransferase 2 (CDS2, O95674); CDP-diacylglycerol--glycerol-3-phosphate 3-phosphatidyltransferase, mitochondrial (PGS1, Q32NB8); Phosphatidylglycerophosphatase and protein-tyrosine phosphatase 1 (PTPMT1, Q8WUK0); Cardiolipin synthase (CRLS1, Q9UJA2); Glycerol-3-phosphate acyltransferase

Genes in the diagram
GPAM

Metabolites
Anteisoheptadecanoyl-CoA; Anteisopentadecanoyl-CoA; CDP-DG(a-15:0/a-17:0); Coenzyme A; Cytidine monophosphate; Cytidine triphosphate; Dihydroxyacetone phosphate; Glycerol 3-phosphate; Hydrogen Ion; NAD; NADH; PG(16:0/16:0); Phosphate; Pyrophosphate; Water

References
PMID 16678169, PMID 21173190, PMID 22409430, PMID 18238778